Lactobacillus sakei strain J18 (Tjmoutinho/Lactobacillus): Reactions with no subsystem (part 2 of 3)
Organism: Latilactobacillus sakei
316 reactions and 196 genes.

104. diacylglycerol kinase (n-C18:0) (rxn08299_c), EC 2.7.1.107
   ATP + 1,2-Diacyl-sn-glycerol dioctadecanoyl ⇌ ADP + 1,2-dioctadecanoyl-sn-glycerol 3-phosphate  (cytosol)
   Genes: 1599__SBML_DOTaSBML_DOT__peg_._689

105. Lysophospholipase L1 (2-acylglycerophosphoglycerol, n-C14:1) (periplasm) (rxn08812_c), EC 3.1.1.5
   H2O + 1-Acyl-sn-glycero-3-phosphoglycerol tetradec-7-enoyl ⇌ H+ + Glycerophosphoglycerol + tetradecenoate  (cytosol)
   Genes: 1599__SBML_DOTaSBML_DOT__peg_._1235

106. Lysophospholipase L2 (2-acylglycerophosphoglycerol, n-C14:0) (rxn08846_c), EC 3.1.1.5
   H2O + 2-Acyl-sn-glycero-3-phosphoglycerol tetradecanoyl ⇌ H+ + Glycerophosphoglycerol + Myristic acid  (cytosol)
   Genes: 1599__SBML_DOTaSBML_DOT__peg_._1235

107. Lysophospholipase L2 (2-acylglycerophosphoglycerol, n-C18:1) (rxn08851_c), EC 3.1.1.5
   H2O + 2-Acyl-sn-glycero-3-phosphoglycerol octadec-11-enoyl ⇌ H+ + Glycerophosphoglycerol + octadecenoate  (cytosol)
   Genes: 1599__SBML_DOTaSBML_DOT__peg_._1235

108. Lysophospholipase L1 (2-acylglycerophosphoglycerol, n-C14:0) (periplasm) (rxn08811_c), EC 3.1.1.5
   H2O + 1-Acyl-sn-glycero-3-phosphoglycerol tetradecanoyl ⇌ H+ + Glycerophosphoglycerol + Myristic acid  (cytosol)
   Genes: 1599__SBML_DOTaSBML_DOT__peg_._1235

109. Lysophospholipase L1 (2-acylglycerophosphoglycerol, n-C18:1) (periplasm) (rxn08816_c), EC 3.1.1.5
   H2O + 1-Acyl-sn-glycero-3-phosphoglycerol octadec-11-enoyl ⇌ H+ + Glycerophosphoglycerol + octadecenoate  (cytosol)
   Genes: 1599__SBML_DOTaSBML_DOT__peg_._1235

110. Lysophospholipase L2 (2-acylglycerophosphoglycerol, n-C16:1) (rxn08849_c), EC 3.1.1.5
   H2O + 2-Acyl-sn-glycero-3-phosphoglycerol hexadec-9-enoyl ⇌ H+ + Glycerophosphoglycerol + hexadecenoate  (cytosol)
   Genes: 1599__SBML_DOTaSBML_DOT__peg_._1235

111. anteisoheptadecanoyl-CDPdiacylglycerol-serine O-phosphatidyltransferase (rxn10227_c), EC 2.7.8.8
   L-Serine + CDP-1,2-dianteisoheptadecanoylglycerol → CMP + 2 H+ + Dianteisoheptadecanoylphosphatidylserine  (cytosol)

112. anteisoheptadecanoyl-phosphatidylserine decarboxylase (rxn10233_c), EC 4.1.1.65
   2 H+ + Dianteisoheptadecanoylphosphatidylserine → CO2 + Dianteisoheptadecanoylphosphatidylethanolamine  (cytosol)

113. 12-methyl-tetra-decanoyl-ACP:[acyl-carrier-protein] transferase (rxn05451_c), EC 2.3.1.0
   CoA + 2 H+ + 12-methyl-tetra-decanoyl-ACP ⇌ fa4coa + ACP  (cytosol)
   Genes: 1599__SBML_DOTaSBML_DOT__peg_._628 or 1599__SBML_DOTaSBML_DOT__peg_._820

114. 12-methyl-tridecanoyl-ACP:[acyl-carrier-protein] transferase (rxn05455_c), EC 2.3.1.0
   CoA + 2 H+ + 12-methyl-tridecanoyl-ACP ⇌ fa1coa + ACP  (cytosol)
   Genes: 1599__SBML_DOTaSBML_DOT__peg_._628 or 1599__SBML_DOTaSBML_DOT__peg_._820

115. 15-methyl-hexa-decanoyl-ACP:[acyl-carrier-protein] transferase (rxn05454_c), EC 2.3.1.0
   CoA + 2 H+ + 15-methyl-hexa-decanoyl-ACP ⇌ fa11coa + ACP  (cytosol)
   Genes: 1599__SBML_DOTaSBML_DOT__peg_._628 or 1599__SBML_DOTaSBML_DOT__peg_._820

116. 14-methyl-pentadecanoyl-ACP:[acyl-carrier-protein] transferase (rxn05456_c), EC 2.3.1.0
   CoA + 2 H+ + 14-methyl-pentadecanoyl-ACP ⇌ fa6coa + ACP  (cytosol)
   Genes: 1599__SBML_DOTaSBML_DOT__peg_._628 or 1599__SBML_DOTaSBML_DOT__peg_._820

117. 3-methylbutanoyl-CoA:[acyl-carrier-protein] transferase (rxn05383_c), EC 2.3.1.0
   Isovaleryl-CoA + ACP ⇌ CoA + H+ + isovaleryl-ACP  (cytosol)
   Genes: 1599__SBML_DOTaSBML_DOT__peg_._628 or 1599__SBML_DOTaSBML_DOT__peg_._820

118. 3-methylbutanoyl-ACP:malonyl-[acyl-carrier-protein] C-acyltransferase (decarboxylating) (rxn05384_c), EC 2.3.1.0
   Malonyl-acyl-carrierprotein- + isovaleryl-ACP → CO2 + ACP + 5-methyl-3-oxo-hexanoyl-ACP  (cytosol)
   Genes: 1599__SBML_DOTaSBML_DOT__peg_._626 and 1599__SBML_DOTaSBML_DOT__peg_._630

119. 5-methyl-3-oxo-hexanoyl-ACP:NADP+ oxidoreductase (rxn05385_c), EC 1.1.1.0
   NADPH + H+ + 5-methyl-3-oxo-hexanoyl-ACP → NADP + 5-methyl-3-hydroxy-hexanoyl-ACP  (cytosol)

120. 5-methyl-3-hydroxy-hexanoyl-ACP hydro-lyase (rxn05386_c), EC 4.2.1.0
   5-methyl-3-hydroxy-hexanoyl-ACP → H2O + 5-methyl-trans-hex-2-enoyl-ACP  (cytosol)

121. 5-methyl-trans-hex-2-enoyl-ACP:NAD+ oxidoreductase (A-specific) (rxn05439_c), EC 1.3.1.0
   NADH + H+ + 5-methyl-trans-hex-2-enoyl-ACP → NAD + 5-methyl-hexanoyl-ACP  (cytosol)
   Genes: 1599__SBML_DOTaSBML_DOT__peg_._636

122. 5-methyl-hexanoyl-ACP:malonyl-[acyl-carrier-protein] C-acyltransferase (decarboxylating) (rxn05388_c), EC 2.3.1.0
   Malonyl-acyl-carrierprotein- + 5-methyl-hexanoyl-ACP → CO2 + ACP + 7-methyl-3-oxo-octanoyl-ACP  (cytosol)
   Genes: 1599__SBML_DOTaSBML_DOT__peg_._626 and 1599__SBML_DOTaSBML_DOT__peg_._630

123. 7-methyl-3-oxo-octanoyl-ACP:NADP+ oxidoreductase (rxn05389_c), EC 1.1.1.0
   NADPH + H+ + 7-methyl-3-oxo-octanoyl-ACP → NADP + 7-methyl-3-hydroxy-octanoyl-ACP  (cytosol)

124. 7-methyl-3-hydroxy-octanoyl-ACP hydro-lyase (rxn05390_c), EC 4.2.1.0
   7-methyl-3-hydroxy-octanoyl-ACP → H2O + 7-methyl-trans-oct-2-enoyl-ACP  (cytosol)

125. 7-methyl-trans-oct-2-enoyl-ACP:NAD+ oxidoreductase (A-specific) (rxn05440_c), EC 1.3.1.0
   NADH + H+ + 7-methyl-trans-oct-2-enoyl-ACP → NAD + 7-methyl-octanoyl-ACP  (cytosol)
   Genes: 1599__SBML_DOTaSBML_DOT__peg_._636

126. 7-methyl-octanoyl-ACP:malonyl-[acyl-carrier-protein] C-acyltransferase (decarboxylating) (rxn05392_c), EC 2.3.1.0
   Malonyl-acyl-carrierprotein- + 7-methyl-octanoyl-ACP → CO2 + ACP + 9-methyl-3-oxo-decanoyl-ACP  (cytosol)
   Genes: 1599__SBML_DOTaSBML_DOT__peg_._626 and 1599__SBML_DOTaSBML_DOT__peg_._630

127. 9-methyl-3-oxo-decanoyl-ACP:NADP+ oxidoreductase (rxn05393_c), EC 1.1.1.0
   NADPH + H+ + 9-methyl-3-oxo-decanoyl-ACP → NADP + 9-methyl-3-hydroxy-decanoyl-ACP  (cytosol)

128. 9-methyl-3-hydroxy-decanoyl-ACP hydro-lyase (rxn05394_c), EC 4.2.1.0
   9-methyl-3-hydroxy-decanoyl-ACP → H2O + 9-methyl-trans-dec-2-enoyl-ACP  (cytosol)

129. 9-methyl-trans-dec-2-enoyl-ACP:NAD+ oxidoreductase (A-specific) (rxn05441_c), EC 1.3.1.0
   NADH + H+ + 9-methyl-trans-dec-2-enoyl-ACP → NAD + 9-methyl-decanoyl-ACP  (cytosol)
   Genes: 1599__SBML_DOTaSBML_DOT__peg_._636

130. 9-methyl-decanoyl-ACP:malonyl-[acyl-carrier-protein] C-acyltransferase (decarboxylating) (rxn05396_c), EC 2.3.1.0
   Malonyl-acyl-carrierprotein- + 9-methyl-decanoyl-ACP → CO2 + ACP + 11-methyl-3-oxo-dodecanoyl-ACP  (cytosol)
   Genes: 1599__SBML_DOTaSBML_DOT__peg_._626 and 1599__SBML_DOTaSBML_DOT__peg_._630

131. 11-methyl-3-oxo-dodecanoyl-ACP:NADP+ oxidoreductase (rxn05397_c), EC 1.1.1.0
   NADPH + H+ + 11-methyl-3-oxo-dodecanoyl-ACP → NADP + 11-methyl-3-hydroxy-dodecanoyl-ACP  (cytosol)

132. 11-methyl-3-hydroxy-dodecanoyl-ACP hydro-lyase (rxn05398_c), EC 4.2.1.0
   11-methyl-3-hydroxy-dodecanoyl-ACP → H2O + 11-methyl-trans-dodec-2-enoyl-ACP  (cytosol)

133. 11-methyl-trans-dodec-2-enoyl-ACP:NAD+ oxidoreductase (A-specific) (rxn05442_c), EC 1.3.1.0
   NADH + H+ + 11-methyl-trans-dodec-2-enoyl-ACP → NAD + 11-methyl-dodecanoyl-ACP  (cytosol)
   Genes: 1599__SBML_DOTaSBML_DOT__peg_._636

134. 11-methyl-dodecanoyl-ACP:malonyl-[acyl-carrier-protein] C-acyltransferase (decarboxylating) (rxn05400_c), EC 2.3.1.0
   Malonyl-acyl-carrierprotein- + 11-methyl-dodecanoyl-ACP → CO2 + ACP + 13-methyl-3-oxo-tetra-decanoyl-ACP  (cytosol)
   Genes: 1599__SBML_DOTaSBML_DOT__peg_._626 and 1599__SBML_DOTaSBML_DOT__peg_._630

135. 13-methyl-3-oxo-tetra-decanoyl-ACP:NADP+ oxidoreductase (rxn05401_c), EC 1.1.1.0
   NADPH + H+ + 13-methyl-3-oxo-tetra-decanoyl-ACP → NADP + 13-methyl-3-hydroxy-tetra-decanoyl-ACP  (cytosol)

136. 13-methyl-3-hydroxy-tetra-decanoyl-ACP hydro-lyase (rxn05402_c), EC 4.2.1.0
   13-methyl-3-hydroxy-tetra-decanoyl-ACP → H2O + 13-methyl-trans-tetra-dec-2-enoyl-ACP  (cytosol)

137. 13-methyl-trans-tetra-dec-2-enoyl-ACP:NAD+ oxidoreductase (A-specific) (rxn05443_c), EC 1.3.1.0
   NADH + H+ + 13-methyl-trans-tetra-dec-2-enoyl-ACP → NAD + 13-methyl-tetra-decanoyl-ACP  (cytosol)
   Genes: 1599__SBML_DOTaSBML_DOT__peg_._636

138. 13-methyl-tetra-decanoyl-ACP:malonyl-[acyl-carrier-protein] C-acyltransferase (decarboxylating) (rxn05404_c), EC 2.3.1.0
   Malonyl-acyl-carrierprotein- + 13-methyl-tetra-decanoyl-ACP → CO2 + ACP + 15-methyl-3-oxo-hexa-decanoyl-ACP  (cytosol)
   Genes: 1599__SBML_DOTaSBML_DOT__peg_._626 and 1599__SBML_DOTaSBML_DOT__peg_._630

139. 15-methyl-3-oxo-hexa-decanoyl-ACP:NADP+ oxidoreductase (rxn05405_c), EC 1.1.1.0
   NADPH + H+ + 15-methyl-3-oxo-hexa-decanoyl-ACP → NADP + 15-methyl-3-hydroxy-hexa-decanoyl-ACP  (cytosol)

140. 15-methyl-3-hydroxy-hexa-decanoyl-ACP hydro-lyase (rxn05406_c), EC 4.2.1.0
   15-methyl-3-hydroxy-hexa-decanoyl-ACP → H2O + 15-methyl-trans-hexa-dec-2-enoyl-ACP  (cytosol)

141. 15-methyl-trans-hexa-dec-2-enoyl-ACP:NAD+ oxidoreductase (A-specific) (rxn05444_c), EC 1.3.1.0
   NADH + H+ + 15-methyl-trans-hexa-dec-2-enoyl-ACP → NAD + 15-methyl-hexa-decanoyl-ACP  (cytosol)
   Genes: 1599__SBML_DOTaSBML_DOT__peg_._636

142. 4-methyl-3-oxo-hexanoyl-ACP:NADP+ oxidoreductase (rxn05360_c), EC 1.1.1.0
   NADPH + H+ + 4-methyl-3-oxo-hexanoyl-ACP → NADP + 4-methyl-3-hydroxy-hexanoyl-ACP  (cytosol)

143. 4-methyl-3-hydroxy-hexanoyl-ACP hydro-lyase (rxn05361_c), EC 4.2.1.0
   4-methyl-3-hydroxy-hexanoyl-ACP → H2O + 4-methyl-trans-hex-2-enoyl-ACP  (cytosol)

144. 4-methyl-trans-hex-2-enoyl-ACP:NAD+ oxidoreductase (A-specific) (rxn05433_c), EC 1.3.1.0
   NADH + H+ + 4-methyl-trans-hex-2-enoyl-ACP → NAD + 4-methyl-hexanoyl-ACP  (cytosol)
   Genes: 1599__SBML_DOTaSBML_DOT__peg_._636

145. 4-methyl-hexanoyl-ACP:malonyl-[acyl-carrier-protein] C-acyltransferase (decarboxylating) (rxn05363_c), EC 2.3.1.0
   Malonyl-acyl-carrierprotein- + 4-methyl-hexanoyl-ACP → CO2 + ACP + 6-methyl-3-oxo-octanoyl-ACP  (cytosol)
   Genes: 1599__SBML_DOTaSBML_DOT__peg_._626 and 1599__SBML_DOTaSBML_DOT__peg_._630

146. 6-methyl-3-oxo-octanoyl-ACP:NADP+ oxidoreductase (rxn05364_c), EC 1.1.1.0
   NADPH + H+ + 6-methyl-3-oxo-octanoyl-ACP → NADP + 6-methyl-3-hydroxy-octanoyl-ACP  (cytosol)

147. 6-methyl-3-hydroxy-octanoyl-ACP hydro-lyase (rxn05365_c), EC 4.2.1.0
   6-methyl-3-hydroxy-octanoyl-ACP → H2O + 6-methyl-trans-oct-2-enoyl-ACP  (cytosol)

148. 6-methyl-trans-oct-2-enoyl-ACP:NAD+ oxidoreductase (A-specific) (rxn05434_c), EC 1.3.1.0
   NADH + H+ + 6-methyl-trans-oct-2-enoyl-ACP → NAD + 6-methyl-octanoyl-ACP  (cytosol)
   Genes: 1599__SBML_DOTaSBML_DOT__peg_._636

149. 6-methyl-octanoyl-ACP:malonyl-[acyl-carrier-protein] C-acyltransferase (decarboxylating) (rxn05367_c), EC 2.3.1.0
   Malonyl-acyl-carrierprotein- + 6-methyl-octanoyl-ACP → CO2 + ACP + 8-methyl-3-oxo-decanoyl-ACP  (cytosol)
   Genes: 1599__SBML_DOTaSBML_DOT__peg_._626 and 1599__SBML_DOTaSBML_DOT__peg_._630

150. 8-methyl-3-oxo-decanoyl-ACP:NADP+ oxidoreductase (rxn05368_c), EC 1.1.1.0
   NADPH + H+ + 8-methyl-3-oxo-decanoyl-ACP → NADP + 8-methyl-3-hydroxy-decanoyl-ACP  (cytosol)

151. 8-methyl-3-hydroxy-decanoyl-ACP hydro-lyase (rxn05369_c), EC 4.2.1.0
   8-methyl-3-hydroxy-decanoyl-ACP → H2O + 8-methyl-trans-dec-2-enoyl-ACP  (cytosol)

152. 8-methyl-trans-dec-2-enoyl-ACP:NAD+ oxidoreductase (A-specific) (rxn05435_c), EC 1.3.1.0
   NADH + H+ + 8-methyl-trans-dec-2-enoyl-ACP → NAD + 8-methyl-decanoyl-ACP  (cytosol)
   Genes: 1599__SBML_DOTaSBML_DOT__peg_._636

153. 8-methyl-decanoyl-ACP:malonyl-[acyl-carrier-protein] C-acyltransferase (decarboxylating) (rxn05371_c), EC 2.3.1.0
   Malonyl-acyl-carrierprotein- + 8-methyl-decanoyl-ACP → CO2 + ACP + 10-methyl-3-oxo-dodecanoyl-ACP  (cytosol)
   Genes: 1599__SBML_DOTaSBML_DOT__peg_._626 and 1599__SBML_DOTaSBML_DOT__peg_._630

154. 10-methyl-3-oxo-dodecanoyl-ACP:NADP+ oxidoreductase (rxn05372_c), EC 1.1.1.0
   NADPH + H+ + 10-methyl-3-oxo-dodecanoyl-ACP → NADP + 10-methyl-3-hydroxy-dodecanoyl-ACP  (cytosol)

155. 10-methyl-3-hydroxy-dodecanoyl-ACP hydro-lyase (rxn05373_c), EC 4.2.1.0
   10-methyl-3-hydroxy-dodecanoyl-ACP → H2O + 10-methyl-trans-dodec-2-enoyl-ACP  (cytosol)

156. 10-methyl-trans-dodec-2-enoyl-ACP:NAD+ oxidoreductase (A-specific) (rxn05436_c), EC 1.3.1.0
   NADH + H+ + 10-methyl-trans-dodec-2-enoyl-ACP → NAD + 10-methyl-dodecanoyl-ACP  (cytosol)
   Genes: 1599__SBML_DOTaSBML_DOT__peg_._636

157. 10-methyl-dodecanoyl-ACP:malonyl-[acyl-carrier-protein] C-acyltransferase (decarboxylating) (rxn05375_c), EC 2.3.1.0
   Malonyl-acyl-carrierprotein- + 10-methyl-dodecanoyl-ACP → CO2 + ACP + 12-methyl-3-oxo-tetra-decanoyl-ACP  (cytosol)
   Genes: 1599__SBML_DOTaSBML_DOT__peg_._626 and 1599__SBML_DOTaSBML_DOT__peg_._630

158. 12-methyl-3-oxo-tetra-decanoyl-ACP:NADP+ oxidoreductase (rxn05376_c), EC 1.1.1.0
   NADPH + H+ + 12-methyl-3-oxo-tetra-decanoyl-ACP → NADP + 12-methyl-3-hydroxy-tetra-decanoyl-ACP  (cytosol)

159. 12-methyl-3-hydroxy-tetra-decanoyl-ACP hydro-lyase (rxn05377_c), EC 4.2.1.0
   12-methyl-3-hydroxy-tetra-decanoyl-ACP → H2O + 12-methyl-trans-tetra-dec-2-enoyl-ACP  (cytosol)

160. 12-methyl-trans-tetra-dec-2-enoyl-ACP:NAD+ oxidoreductase (A-specific) (rxn05437_c), EC 1.3.1.0
   NADH + H+ + 12-methyl-trans-tetra-dec-2-enoyl-ACP → NAD + 12-methyl-tetra-decanoyl-ACP  (cytosol)
   Genes: 1599__SBML_DOTaSBML_DOT__peg_._636

161. 12-methyl-tetra-decanoyl-ACP:malonyl-[acyl-carrier-protein] C-acyltransferase (decarboxylating) (rxn05379_c), EC 2.3.1.0
   Malonyl-acyl-carrierprotein- + 12-methyl-tetra-decanoyl-ACP → CO2 + ACP + 14-methyl-3-oxo-hexa-decanoyl-ACP  (cytosol)
   Genes: 1599__SBML_DOTaSBML_DOT__peg_._626 and 1599__SBML_DOTaSBML_DOT__peg_._630

162. 14-methyl-3-oxo-hexa-decanoyl-ACP:NADP+ oxidoreductase (rxn05380_c), EC 1.1.1.0
   NADPH + H+ + 14-methyl-3-oxo-hexa-decanoyl-ACP → NADP + 14-methyl-3-hydroxy-hexa-decanoyl-ACP  (cytosol)

163. 14-methyl-3-hydroxy-hexa-decanoyl-ACP hydro-lyase (rxn05381_c), EC 4.2.1.0
   14-methyl-3-hydroxy-hexa-decanoyl-ACP → H2O + 14-methyl-trans-hexa-dec-2-enoyl-ACP  (cytosol)

164. 14-methyl-trans-hexa-dec-2-enoyl-ACP:NAD+ oxidoreductase (A-specific) (rxn05438_c), EC 1.3.1.0
   NADH + H+ + 14-methyl-trans-hexa-dec-2-enoyl-ACP → NAD + 14-methyl-hexa-decanoyl-ACP  (cytosol)
   Genes: 1599__SBML_DOTaSBML_DOT__peg_._636

165. DNA replication (rxn13783_c)
   → DNA replication  (cytosol)
   Genes: 1599__SBML_DOTaSBML_DOT__peg_._1 and 1599__SBML_DOTaSBML_DOT__peg_._1208 and 1599__SBML_DOTaSBML_DOT__peg_._1368 and 1599__SBML_DOTaSBML_DOT__peg_._1686 and 1599__SBML_DOTaSBML_DOT__peg_._1692 and 1599__SBML_DOTaSBML_DOT__peg_._2 and 1599__SBML_DOTaSBML_DOT__peg_._495 and 1599__SBML_DOTaSBML_DOT__peg_._5 and 1599__SBML_DOTaSBML_DOT__peg_._516 and 1599__SBML_DOTaSBML_DOT__peg_._6 and 1599__SBML_DOTaSBML_DOT__peg_._787 and 1599__SBML_DOTaSBML_DOT__peg_._788 and 1599__SBML_DOTaSBML_DOT__peg_._8 and 1599__SBML_DOTaSBML_DOT__peg_._800 and 1599__SBML_DOTaSBML_DOT__peg_._834 and 1599__SBML_DOTaSBML_DOT__peg_._844 and 1599__SBML_DOTaSBML_DOT__peg_._845 and 1599__SBML_DOTaSBML_DOT__peg_._853 and 1599__SBML_DOTaSBML_DOT__peg_._888

166. ATP:D-ribose-5-phosphate 1-phosphotransferase (rxn00771_c), EC 2.7.1.18
   ATP + H+ + ribose-5-phosphate ⇌ ADP + Ribose 1,5-bisphosphate  (cytosol)
   Genes: 1599__SBML_DOTaSBML_DOT__peg_._1031

167. isopentadecanoyl-lipoteichoic acid synthesis (n=24), linked, glucose substituted (rxn10304_c), EC 2.4.1.52
   24 UDP-glucose + Isopentadecanoyllipoteichoic acid (n=24), linked, unsubstituted ⇌ 24 UDP + Isopentadecanoyllipoteichoic acid (n=24), linked, glucose substituted  (cytosol)
   Genes: 1599__SBML_DOTaSBML_DOT__peg_._1390

168. Deoxylimonate A-ring-lactonohydrolase (rxn06488_c), EC 3.1.1.46
   H2O + Deoxylimonate ⇌ H+ + Deoxylimononic acid D-ring-lactone  (cytosol)
   Genes: 1599__SBML_DOTaSBML_DOT__peg_._1235

169. rxn03463 (rxn03463_c), EC 2.4.99.8
   CMP-N-acetylneuraminate + GT1a ⇌ CMP + H+ + GQ1  (cytosol)
   Genes: 1599__SBML_DOTaSBML_DOT__peg_._486

170. Acylneuraminyl hydrolase (rxn03465_c), EC 3.2.1.18
   Neu5Ac + GT1b ⇌ H2O + GQ1  (cytosol)
   Genes: 1599__SBML_DOTaSBML_DOT__peg_._937

171. Lactose galactohydrolase (rxn00816_c), EC 3.2.1.108, 3.2.1.23
   H2O + LACT ⇌ D-Glucose + Galactose  (cytosol)
   Genes: 1599__SBML_DOTaSBML_DOT__peg_._1530 or 1599__SBML_DOTaSBML_DOT__peg_._1529

172. D-Glucose-1-phosphate:D-glucose-1-phosphate 6-phosphotransferase (rxn00013_c), EC 2.7.1.41
   2 H+ + 2 Glucose-1-phosphate ⇌ D-Glucose + D-glucose-1,6-biphosphate  (cytosol)
   Genes: 1599__SBML_DOTaSBML_DOT__peg_._311

173. D-glucose aldose-ketose-isomerase (rxn00223_c), EC 5.3.1.5
   D-Glucose ⇌ D-Fructose  (cytosol)
   Genes: 1599__SBML_DOTaSBML_DOT__peg_._947

174. ATP:D-fructose 6-phosphotransferase (rxn00547_c), EC 2.7.1.1, 2.7.1.4
   ATP + D-Fructose ⇌ ADP + H+ + D-fructose-6-phosphate  (cytosol)
   Genes: 1599__SBML_DOTaSBML_DOT__peg_._1725

175. ITP:D-fructose-6-phosphate 1-phosphotransferase (rxn00557_c), EC 2.7.1.11
   ITP + D-fructose-6-phosphate ⇌ H+ + IDP + D-fructose-1,6-bisphosphate  (cytosol)
   Genes: 1599__SBML_DOTaSBML_DOT__peg_._1741

176. UTP:D-fructose-6-phosphate 1-phosphotransferase (rxn00556_c), EC 2.7.1.11
   UTP + D-fructose-6-phosphate ⇌ UDP + H+ + D-fructose-1,6-bisphosphate  (cytosol)
   Genes: 1599__SBML_DOTaSBML_DOT__peg_._1741

177. ADP:D-fructose-6-phosphate 1-phosphotransferase (rxn04043_c), EC 2.7.1.146
   ADP + D-fructose-6-phosphate ⇌ AMP + 2 H+ + D-fructose-1,6-bisphosphate  (cytosol)
   Genes: 1599__SBML_DOTaSBML_DOT__peg_._191

178. CTP:D-fructose-6-phosphate 1-phosphotransferase (rxn00554_c), EC 2.7.1.11
   CTP + D-fructose-6-phosphate ⇌ H+ + CDP + D-fructose-1,6-bisphosphate  (cytosol)
   Genes: 1599__SBML_DOTaSBML_DOT__peg_._1741

179. D-mannose-6-phosphate aldose-ketose-isomerase (rxn00559_c), EC 5.3.1.8
   D-mannose-6-phosphate ⇌ D-fructose-6-phosphate  (cytosol)
   Genes: 1599__SBML_DOTaSBML_DOT__peg_._1039

180. D-glucose-6-phosphate aldose-ketose-isomerase (rxn00558_c), EC 5.3.1.9
   D-glucose-6-phosphate ⇌ D-fructose-6-phosphate  (cytosol)
   Genes: 1599__SBML_DOTaSBML_DOT__peg_._947

181. beta-glucosidase (methyl-alpha-D-glucoside) (rxn09978_c), EC 3.2.1.21
   H2O + alpha-Methyl-D-glucoside ⇌ D-Glucose + Methanol  (cytosol)
   Genes: 1599__SBML_DOTaSBML_DOT__peg_._937

182. beta-glucosidase (rxn09979_c), EC 3.2.1.21
   H2O + beta-Methylglucoside ⇌ D-Glucose + Methanol  (cytosol)
   Genes: 1599__SBML_DOTaSBML_DOT__peg_._937

183. ATP:nucleoside-phosphate phosphotransferase (rxn05814_c), EC 2.7.4.4
   ATP + Nucleoside phosphate ⇌ ADP + NDP  (cytosol)
   Genes: 1599__SBML_DOTaSBML_DOT__peg_._100 or 1599__SBML_DOTaSBML_DOT__peg_._492

184. myristoyl-lipoteichoic acid synthesis (n=24), unlinked, D-alanine substituted (rxn10317_c)
   24 ATP + 24 D-Alanine + Myristoyllipoteichoic acid (n=24), linked, unsubstituted → 24 PPi + 24 AMP + 50 H+ + Myristoyllipoteichoic acid (n=24), linked, D-alanine substituted  (cytosol)
   Genes: 1599__SBML_DOTaSBML_DOT__peg_._1629

185. diacylglycerol kinase (n-C14:1) (rxn08296_c), EC 2.7.1.107
   ATP + 1,2-Diacyl-sn-glycerol ditetradec-7-enoyl ⇌ ADP + 1,2-ditetradec-7-enoyl-sn-glycerol 3-phosphate  (cytosol)
   Genes: 1599__SBML_DOTaSBML_DOT__peg_._689

186. CDP-diacylglycerol synthetase (n-C14:1) (rxn08308_c), EC 2.7.7.41
   CTP + 1,2-ditetradec-7-enoyl-sn-glycerol 3-phosphate ⇌ PPi + H+ + CDP-1,2-ditetradec-7-enoylglycerol  (cytosol)
   Genes: 1599__SBML_DOTaSBML_DOT__peg_._1066

187. quinone reductase (rxn08976_c), EC 1.6.5.2, 1.6.5.3
   NADH + H+ + 2-Demethylmenaquinone 8 → NAD + 2-Demethylmenaquinol 8  (cytosol)
   Genes: 1599__SBML_DOTaSBML_DOT__peg_._1713

188. ATP:sedoheptulose 1-phosphotransferase (rxn02703_c), EC 2.7.1.3
   ATP + Volemulose ⇌ ADP + Sedoheptulose 1-phosphate  (cytosol)
   Genes: 1599__SBML_DOTaSBML_DOT__peg_._129

189. reduced-riboflavin:NAD+ oxidoreductase (rxn08521_c), EC 1.5.1.30, 1.5.1.41
   NADH + 2 H+ + Riboflavin ⇌ NAD + Reduced riboflavin  (cytosol)
   Genes: 1599__SBML_DOTaSBML_DOT__peg_._483

190. 2-Acetolactate carboxy-lyase (rxn02113_c), EC 4.1.1.5
   H+ + ALCTT → CO2 + ACTN  (cytosol)
   Genes: 1599__SBML_DOTaSBML_DOT__peg_._793

191. NAD kinase (dTTP) (rxn10060_c), EC 2.7.1.23
   NAD + TTP ⇌ NADP + H+ + dTDP  (cytosol)
   Genes: 1599__SBML_DOTaSBML_DOT__peg_._1253

192. methionyl aminopeptidase (rxn12638_c)
   H2O + gly-pro-L → Glycine + L-Proline  (cytosol)
   Genes: 1599__SBML_DOTaSBML_DOT__peg_._1332

193. lactate oxidation (rxn08792_c), EC 1.1.2.3
   L-Lactate + Ubiquinone-8 → Pyruvate + Ubiquinol-8  (cytosol)
   Genes: 1599__SBML_DOTaSBML_DOT__peg_._1424 or 1599__SBML_DOTaSBML_DOT__peg_._330

194. 2-Acetolactate pyruvate-lyase (carboxylating) (rxn02185_c), EC 2.2.1.6
   TPP + ALCTT ⇌ Pyruvate + 2-Hydroxyethyl-ThPP  (cytosol)
   Genes: 1599__SBML_DOTaSBML_DOT__peg_._794

195. isopentadecanoyl-Diacylglycerol kinase (rxn10256_c), EC 2.7.1.107
   ATP + 1,2-Diisopentadecanoyl-sn-glycerol ⇌ ADP + 1,2-diisopentadecanoyl-sn-glycerol 3-phosphate  (cytosol)
   Genes: 1599__SBML_DOTaSBML_DOT__peg_._689

196. isopentadecanoyl-phosphatidate cytidylyltransferase (rxn10223_c), EC 2.7.7.41
   CTP + 1,2-diisopentadecanoyl-sn-glycerol 3-phosphate ⇌ PPi + H+ + CDP-1,2-diisopentadecanoylglycerol  (cytosol)
   Genes: 1599__SBML_DOTaSBML_DOT__peg_._1066

197. Biuret amidohydrolase (rxn03848_c), EC 3.5.1.84
   H2O + H+ + Biuret ⇌ CO2 + NH3 + Urea  (cytosol)
   Genes: 1599__SBML_DOTaSBML_DOT__peg_._1307 or 1599__SBML_DOTaSBML_DOT__peg_._907

198. D-ribose aldose-ketose-isomerase (rxn00798_c), EC 5.3.1.20
   D-Ribose ⇌ D-Ribulose  (cytosol)
   Genes: 1599__SBML_DOTaSBML_DOT__peg_._279

199. diacylglycerol kinase (n-C18:1) (rxn08300_c), EC 2.7.1.107
   ATP + 1,2-Diacyl-sn-glycerol dioctadec-11-enoyl ⇌ ADP + 1,2-dioctadec-11-enoyl-sn-glycerol 3-phosphate  (cytosol)
   Genes: 1599__SBML_DOTaSBML_DOT__peg_._689

200. CDP-diacylglycerol synthetase (n-C18:1) (rxn08312_c), EC 2.7.7.41
   CTP + 1,2-dioctadec-11-enoyl-sn-glycerol 3-phosphate ⇌ PPi + H+ + CDP-1,2-dioctadec-11-enoylglycerol  (cytosol)
   Genes: 1599__SBML_DOTaSBML_DOT__peg_._1066

201. diacylglycerol kinase (n-C16:0) (rxn08297_c), EC 2.7.1.107
   ATP + 1,2-Diacyl-sn-glycerol dihexadecanoyl ⇌ ADP + 1,2-dihexadecanoyl-sn-glycerol 3-phosphate  (cytosol)
   Genes: 1599__SBML_DOTaSBML_DOT__peg_._689

202. CDP-diacylglycerol synthetase (n-C16:0) (rxn08309_c), EC 2.7.7.41
   CTP + 1,2-dihexadecanoyl-sn-glycerol 3-phosphate ⇌ PPi + H+ + CDP-1,2-dihexadecanoylglycerol  (cytosol)
   Genes: 1599__SBML_DOTaSBML_DOT__peg_._1066

203. isopentadecanoyl-lipoteichoic acid synthesis (n=24), unlinked, D-alanine substituted (rxn10322_c)
   24 ATP + 24 D-Alanine + Isopentadecanoyllipoteichoic acid (n=24), linked, unsubstituted → 24 PPi + 24 AMP + 48 H+ + Isopentadecanoyllipoteichoic acid (n=24), linked, D-alanine substituted  (cytosol)
   Genes: 1599__SBML_DOTaSBML_DOT__peg_._1629

204. 14-methyl-trans-pentadec-2-enoyl-ACP:NAD+ oxidoreductase (A-specific) (rxn05450_c), EC 1.3.1.0
   NADH + H+ + 14-methyl-trans-pentadec-2-enoyl-ACP → NAD + 14-methyl-pentadecanoyl-ACP  (cytosol)
   Genes: 1599__SBML_DOTaSBML_DOT__peg_._636

205. Undecaprenyl-diphospho-N-acetylmuramoyl-(N-acetylglucosamine)- (rxn03406_c), EC 6.3.1.2
   ATP + NH3 + Undecaprenyl-diphospho-N-acetylmuramoyl-(N-acetylglucosamine)-L-alanyl-D-glutamyl-L-lysyl-D-alanyl-D-alanine → ADP + Phosphate + H+ + Undecaprenyl-diphospho-N-acetylmuramoyl-(N-acetylglucosamine)-L-alanyl-D-glutaminyl-L-lysyl-D-alanyl-D-alanine  (cytosol)
   Genes: 1599__SBML_DOTaSBML_DOT__peg_._1127

206. 10-methyl-trans-undec-2-enoyl-ACP:NAD+ oxidoreductase (A-specific) (rxn05448_c), EC 1.3.1.0
   NADH + H+ + 10-methyl-trans-undec-2-enoyl-ACP → NAD + 10-methyl-undecanoyl-ACP  (cytosol)
   Genes: 1599__SBML_DOTaSBML_DOT__peg_._636

207. 10-methyl-undecanoyl-ACP:malonyl-[acyl-carrier-protein] C-acyltransferase (decarboxylating) (rxn05425_c), EC 2.3.1.0
   Malonyl-acyl-carrierprotein- + 10-methyl-undecanoyl-ACP → CO2 + ACP + 12-methyl-3-oxo-tridecanoyl-ACP  (cytosol)
   Genes: 1599__SBML_DOTaSBML_DOT__peg_._626 and 1599__SBML_DOTaSBML_DOT__peg_._630

208. 6-methyl-trans-hept-2-enoyl-ACP:NAD+ oxidoreductase (A-specific) (rxn05446_c), EC 1.3.1.0
   NADH + H+ + 6-methyl-trans-hept-2-enoyl-ACP → NAD + 6-methyl-heptanoyl-ACP  (cytosol)
   Genes: 1599__SBML_DOTaSBML_DOT__peg_._636

209. 6-methyl-heptanoyl-ACP:malonyl-[acyl-carrier-protein] C-acyltransferase (decarboxylating) (rxn05417_c), EC 2.3.1.0
   Malonyl-acyl-carrierprotein- + 6-methyl-heptanoyl-ACP → CO2 + ACP + 8-methyl-3-oxo-nonanoyl-ACP  (cytosol)
   Genes: 1599__SBML_DOTaSBML_DOT__peg_._626 and 1599__SBML_DOTaSBML_DOT__peg_._630

210. guanylate kinase (GMP:dATP) (rxn09562_c)
   H+ + dATP + GMP ⇌ GDP + dADP  (cytosol)
   Genes: 1599__SBML_DOTaSBML_DOT__peg_._100 or 1599__SBML_DOTaSBML_DOT__peg_._492

211. rxn03282 (rxn03282_c), EC 1.1.1.1
   NAD + 5beta-Cholestane-3alpha,7alpha,26-triol ⇌ NADH + H+ + 3alpha,7alpha-Dihydroxy-5beta-cholestan-26-al  (cytosol)
   Genes: 1599__SBML_DOTaSBML_DOT__peg_._1522 or 1599__SBML_DOTaSBML_DOT__peg_._1649 or 1599__SBML_DOTaSBML_DOT__peg_._281 or 1599__SBML_DOTaSBML_DOT__peg_._428 or 1599__SBML_DOTaSBML_DOT__peg_._734

212. RNA transcription (rxn13784_c)
   → RNA transcription  (cytosol)
   Genes: (1599__SBML_DOTaSBML_DOT__peg_._1586 or 1599__SBML_DOTaSBML_DOT__peg_._929) and 1599__SBML_DOTaSBML_DOT__peg_._1058 and 1599__SBML_DOTaSBML_DOT__peg_._1550 and 1599__SBML_DOTaSBML_DOT__peg_._1585 and 1599__SBML_DOTaSBML_DOT__peg_._1847 and 1599__SBML_DOTaSBML_DOT__peg_._515 and 1599__SBML_DOTaSBML_DOT__peg_._696 and 1599__SBML_DOTaSBML_DOT__peg_._70 and 1599__SBML_DOTaSBML_DOT__peg_._71

213. Lysophospholipase L1 (2-acylglycerophosphotidate, n-C14:1) (periplasm) (rxn08798_c), EC 3.1.1.5
   H2O + 1-tetradec-7-enoyl-sn-glycerol 3-phosphate → 2 H+ + Glycerol-3-phosphate + tetradecenoate  (cytosol)
   Genes: 1599__SBML_DOTaSBML_DOT__peg_._1235

214. Acetyl-CoA:maltose O-acetyltransferase (rxn01133_c), EC 2.3.1.79
   Acetyl-CoA + Maltose → CoA + Acetyl-maltose  (cytosol)
   Genes: 1599__SBML_DOTaSBML_DOT__peg_._1799

215. isotetradecanoyl-lipoteichoic acid synthesis (n=24), unlinked, D-alanine substituted (rxn10321_c)
   24 ATP + 24 D-Alanine + Isotetradecanoyllipoteichoic acid (n=24), linked, unsubstituted → 24 PPi + 24 AMP + 48 H+ + Isotetradecanoyllipoteichoic acid (n=24), linked, D-alanine substituted  (cytosol)
   Genes: 1599__SBML_DOTaSBML_DOT__peg_._1629

216. aminopeptidase (rxn12643_c), EC 3.4.13.18
   H2O + Ala-Leu → L-Alanine + L-Leucine  (cytosol)
   Genes: 1599__SBML_DOTaSBML_DOT__peg_._1332

217. Secondary_alcohol:NAD+ oxidoreductase (rxn05872_c), EC 1.1.1.1
   NAD + Secondary alcohol ⇌ NADH + H+ + Ketone  (cytosol)
   Genes: 1599__SBML_DOTaSBML_DOT__peg_._1522 or 1599__SBML_DOTaSBML_DOT__peg_._1649 or 1599__SBML_DOTaSBML_DOT__peg_._281 or 1599__SBML_DOTaSBML_DOT__peg_._428 or 1599__SBML_DOTaSBML_DOT__peg_._734